# Cardiolipin Biosynthesis CL(10:0/i-18:0/21:0/i-24:0) (SMP0182112, PW183804)

Organism: Homo sapiens
Category: Metabolite Pathway / Metabolic

## Description
Cardiolipin (CL) is an important component of the inner mitochondrial membrane where it constitutes about 20% of the total lipid composition. It is essential for the optimal function of numerous enzymes that are involved in mitochondrial energy metabolism (Wikipedia). Cardiolipin biosynthesis occurs mainly in the mitochondria, but there also exists an alternative synthesis route for CDP-diacylglycerol that takes place in the endoplasmic reticulum. This second route may supplement this pathway. All membrane-localized enzymes are coloured dark green in the image. First, dihydroxyacetone phosphate (or glycerone phosphate) from glycolysis is used by the cytosolic enzyme glycerol-3-phosphate dehydrogenase [NAD(+)] to synthesize sn-glycerol 3-phosphate. Second, the mitochondrial outer membrane enzyme glycerol-3-phosphate acyltransferase esterifies an acyl-group to the sn-1 position of sn-glycerol 3-phosphate to form 1-acyl-sn-glycerol 3-phosphate (lysophosphatidic acid or LPA). Third, the enzyme 1-acyl-sn-glycerol-3-phosphate acyltransferase converts LPA into phosphatidic acid (PA or 1,2-diacyl-sn-glycerol 3-phosphate) by esterifying an acyl-group to the sn-2 position of the glycerol backbone. PA is then transferred to the inner mitochondrial membrane to continue cardiolipin synthesis. Fourth, magnesium-dependent phosphatidate cytidylyltransferase catalyzes the conversion of PA into CDP-diacylglycerol. Fifth, CDP-diacylglycerol--glycerol-3-phosphate 3-phosphatidyltransferase synthesizes phosphatidylglycerophosphate (PGP). Sixth, phosphatidylglycerophosphatase and protein-tyrosine phosphatase dephosphorylates PGP to form phosphatidylglycerol (PG). Last, cardiolipin synthase catalyzes the synthesis of cardiolipin by transferring a phosphatidyl group from a second CDP-diacylglycerol to PG. It requires a divalent metal cation cofactor.

## References
PMID 16678169, PMID 21173190, PMID 22409430, PMID 18238778, PMID 24549054, PMID 7772607, PMID 14702039, PMID 17974005